test_model (matthiaskoenig/cy2fluxviz): Methylglyoxal Metabolism
Organism: Escherichia coli str. K-12 substr. MG1655
8 reactions and 8 genes.

reaction | equation | compartment | EC | gene rule | PMID
AACTOOR: Aminoacetone:oxygen oxidoreductase(deaminating)(flavin-containing) | H2O + O2 + Aminoacetone -> Hydrogen peroxide + Methylglyoxal + Ammonium | cytoplasm | 1.4.3.21, 1.4.3.4, 1.4.3.6 | - | -
ALR2: aldose reductase (methylglyoxal) | H+ + NADPH + Methylglyoxal -> NADP+ + Acetol | cytoplasm | 1.1.1, 1.1.1.- | (gpr [b3001]) or (dkgA [b3012]) or (yeaE [b1781]) or (dkgB [b0207]) | -
GLYOX3: glyoxalase III | H2O + Methylglyoxal -> H+ + D-Lactate | cytoplasm | 4.2.1.130 | - | -
LALDO2x: D-Lactaldehyde:NAD+ 1-oxidoreductase | H+ + NADH + Methylglyoxal -> NAD+ + D-Lactaldehyde | cytoplasm | 1.1.1.78, 1.1.1.79 | gldA [b3945] | -
LCARR: lacaldehyde reductase (R-propane-1,2-diol forming) | H+ + NADH + D-Lactaldehyde <-> (R)-Propane-1,2-diol + NAD+ | cytoplasm | 1.1.1.77 | - | -
LGTHL: lactoylglutathione lyase | Methylglyoxal + Reduced glutathione -> (R)-S-Lactoylglutathione | cytoplasm | 4.4.1.5 | gloA [b1651] | -
GLYOX: hydroxyacylglutathione hydrolase | H2O + (R)-S-Lactoylglutathione -> H+ + D-Lactate + Reduced glutathione | cytoplasm | 3.1.2.6 | gloB [b0212] | -
MGSA: methylglyoxal synthase | Dihydroxyacetone phosphate -> Phosphate + Methylglyoxal | cytoplasm | 4.2.3.3 | mgsA [b0963] | -

Genes: gpr, dkgA, yeaE, dkgB, gloB, gldA, gloA, mgsA